Starch and sucrose metabolism in Megamonas hypermegale ART12/1
Subsystem of AGORA 1.03 Megamonas hypermegale ART12/1, a genome-scale metabolic model of Megamonas hypermegale ART12/1. It holds 18 reactions and 17 genes.

- Dextrin + 5 H2O → 6 D-glucose in the cytosol. Maltodextrin glucosidase (dextrin), encoded by 657316.3.peg.1516.
- H2O + Sucrose 6-phosphate → D-Fructose + D-Glucose 6-phosphate in the cytosol. beta-fructofuranosidase (EC 3.2.1.26), encoded by (657316.3.peg.2603 and 657316.3.peg.2604 and 657316.3.peg.2605) or 657316.3.peg.926.
- H2O + Isomaltose, Brachiose → 2 D-glucose in the cytosol. Isomaltose 6-alpha-D-glucanohydrolase, encoded by 657316.3.peg.1516.
- H2O + Maltose 6-phosphate → D-Glucose 6-phosphate + D-glucose in the cytosol. maltose-6-phosphate hydrolase, encoded by 657316.3.peg.2454 and 657316.3.peg.2455.
- H2O + alpha,alpha-Trehalose 6-phosphate → D-Glucose 6-phosphate + D-glucose in the cytosol. trehalose-6-phosphate hydrolase (EC 3.2.1.122, 3.2.1.93), encoded by 657316.3.peg.1699.
- Maltose + maltotriose → D-glucose + Maltotetraose in the cytosol. Amylomaltase (maltotriose) (EC 2.4.1.25), encoded by 657316.3.peg.13 and 657316.3.peg.14.
- Maltose + Maltotetraose → D-glucose + maltopentaose in the cytosol. Amylomaltase (maltotetraose) (EC 2.4.1.25), encoded by 657316.3.peg.13 and 657316.3.peg.14.
- Maltose + maltopentaose → D-glucose + Maltohexaose in the cytosol. Amylomaltase (maltopentaose) (EC 2.4.1.25), encoded by 657316.3.peg.13 and 657316.3.peg.14.
- Maltose + Maltohexaose → D-glucose + maltoheptaose in the cytosol. Amylomaltase (maltohexaose) (EC 2.4.1.25), encoded by 657316.3.peg.13 and 657316.3.peg.14.
- H2O + maltoheptaose → D-glucose + Maltohexaose in the cytosol. Maltodextrin glucosidase (maltoheptaose) (EC 3.2.1.20), encoded by 657316.3.peg.1516.
- H2O + Maltohexaose → D-glucose + maltopentaose in the cytosol. Maltodextrin glucosidase (maltohexaose) (EC 3.2.1.20), encoded by 657316.3.peg.1516.
- H2O + maltopentaose → D-glucose + Maltotetraose in the cytosol. Maltodextrin glucosidase (maltopentaose) (EC 3.2.1.20, 3.2.1.74), encoded by 657316.3.peg.1516.
- H2O + Maltotetraose → D-glucose + maltotriose in the cytosol. Maltodextrin glucosidase (maltotetraose), encoded by 657316.3.peg.1516.
- H2O + maltotriose → D-glucose + Maltose in the cytosol. Maltodextrin Glucosidase (Maltotriose) (EC 3.2.1.20), encoded by 657316.3.peg.1516.
- H2O + Maltose → 2 D-glucose in the cytosol. Alpha-Glucosidase (EC 3.2.1.20), encoded by 657316.3.peg.116 or 657316.3.peg.1516 or 657316.3.peg.2345.
- Acetyl-CoA + Maltose ⇌ Acetyl-maltose + CoA in the cytosol. maltose O-acetyltransferase (EC 2.3.1.79), encoded by 657316.3.peg.42.
- Glycogen + H+ + phosphate ⇌ D-Glucose 1-phosphate + glycogen(n-1) in the cytosol. Glycogen phosphorylase, encoded by (657316.3.peg.18 and 657316.3.peg.19) or 657316.3.peg.2462.
- ADP alpha-D-glucoside(2-) + glycogen(n-1) ⇌ ADP + Glycogen in the cytosol. Glycogen synthase ADPGlc, encoded by 657316.3.peg.15.